De Novo Triacylglycerol Biosynthesis TG(20:0/i-16:0/i-19:0) (SMP0105697, PW106738)

Organism: Rattus norvegicus
Category: Metabolic

Summary
A triglyceride (TG, triacylglycerol, TAG, or triacylglyceride) is an ester derived from glycerol and three fatty acids. Triglycerides are the main constituents of body fat in humans and other animals, as well as vegetable fat. They are also present in the blood to enable the bidirectional transference of adipose fat and blood glucose from the liver, and are a major component of human skin oils (Wikipedia). De novo biosynthesis of triglycerides is also known as the phosphatidic acid pathway, and it is mainly associated with the liver and adipose tissue. All membrane-localized enzymes are coloured dark green in the image. First, dihydroxyacetone phosphate (or glycerone phosphate) from glycolysis is used by the cytosolic enzyme glycerol-3-phosphate dehydrogenase [NAD(+)] to synthesize sn-glycerol 3-phosphate. Second, the mitochondrial outer membrane enzyme glycerol-3-phosphate acyltransferase esterifies an acyl-group to the sn-1 position of sn-glycerol 3-phosphate to form 1-acyl-sn-glycerol 3-phosphate (lysophosphatidic acid or LPA). The next three steps are localized to the endoplasmic reticulum membrane. The enzyme 1-acyl-sn-glycerol-3-phosphate acyltransferase converts LPA into phosphatidic acid (1,2-diacyl-sn-glycerol 3-phosphate) by esterifying an acyl-group to the sn-2 position of the glycerol backbone. Next, magnesium-dependent phosphatidate phosphatase catalyzes the conversion of phosphatidic acid into diacylglycerol. Last, the enzyme diacylglycerol O-acyltransferase synthesizes triacylglycerol from diacylglycerol and a fatty acyl-CoA.

Reactions
1. NADH + Dihydroxyacetone phosphate + Hydrogen Ion => NAD + Glycerol 3-phosphate; enzyme: Glycerol-3-phosphate dehydrogenase [NAD(+)], cytoplasmic (Gpd1l)
2. Eicosanoyl-CoA + Glycerol 3-phosphate => Coenzyme A + LPA(20:0/0:0); enzyme: Glycerol-3-phosphate acyltransferase 2, mitochondrial (Gpat2)
3. Transport: LPA(20:0/0:0) [Mitochondrial Outer Membrane] => LPA(20:0/0:0) [Endoplasmic Reticulum Membrane]
4. LPA(20:0/0:0) + Isohexadecanoyl-CoA => Coenzyme A + PA(20:0/i-16:0); enzyme: 1-acylglycerol-3-phosphate O-acyltransferase 1
5. PA(20:0/i-16:0) + Water => DG(20:0/i-16:0/0:0) + Phosphate; enzyme: Lipin 2
6. DG(20:0/i-16:0/0:0) + Isononadecanoyl-CoA => Coenzyme A + TG(20:0/i-16:0/i-19:0); enzyme: Diacylglycerol O-acyltransferase (Dgat1)

Linked pathways
Glycolysis via Dihydroxyacetone phosphate

Proteins
Glycerol-3-phosphate dehydrogenase [NAD(+)] (Gpd1l, D3ZAP9); Glycerol-3-phosphate acyltransferase 2, mitochondrial (Gpat2, D3ZI76); 1-acylglycerol-3-phosphate O-acyltransferase 1; Lipin 2; Diacylglycerol O-acyltransferase 1 (Dgat1, Q9ERM3)

Metabolites
Coenzyme A; DG(20:0/i-16:0/0:0); Dihydroxyacetone phosphate; Eicosanoyl-CoA; Glycerol 3-phosphate; Hydrogen Ion; Isohexadecanoyl-CoA; Isononadecanoyl-CoA; LPA(20:0/0:0); NAD; NADH; PA(20:0/i-16:0); Phosphate; TG(20:0/i-16:0/i-19:0); Water